Cardiolipin Biosynthesis CL(i-12:0/a-21:0/a-13:0/i-16:0)[rac] (SMP0369762)

Organism: Homo sapiens
Category: Metabolite Pathway / Metabolic

Description:
Cardiolipin (CL) is an important component of the inner mitochondrial membrane where it constitutes about 20% of the total lipid composition. It is essential for the optimal function of numerous enzymes that are involved in mitochondrial energy metabolism (Wikipedia). Cardiolipin biosynthesis occurs mainly in the mitochondria, but there also exists an alternative synthesis route for CDP-diacylglycerol that takes place in the endoplasmic reticulum. This second route may supplement this pathway. All membrane-localized enzymes are coloured dark green in the image. First, dihydroxyacetone phosphate (or glycerone phosphate) from glycolysis is used by the cytosolic enzyme glycerol-3-phosphate dehydrogenase [NAD(+)] to synthesize sn-glycerol 3-phosphate. Second, the mitochondrial outer membrane enzyme glycerol-3-phosphate acyltransferase esterifies an acyl-group to the sn-1 position of sn-glycerol 3-phosphate to form 1-acyl-sn-glycerol 3-phosphate (lysophosphatidic acid or LPA). Third, the enzyme 1-acyl-sn-glycerol-3-phosphate acyltransferase converts LPA into phosphatidic acid (PA or 1,2-diacyl-sn-glycerol 3-phosphate) by esterifying an acyl-group to the sn-2 position of the glycerol backbone. PA is then transferred to the inner mitochondrial membrane to continue cardiolipin synthesis. Fourth, magnesium-dependent phosphatidate cytidylyltransferase catalyzes the conversion of PA into CDP-diacylglycerol. Fifth, CDP-diacylglycerol--glycerol-3-phosphate 3-phosphatidyltransferase synthesizes phosphatidylglycerophosphate (PGP). Sixth, phosphatidylglycerophosphatase and protein-tyrosine phosphatase dephosphorylates PGP to form phosphatidylglycerol (PG). Last, cardiolipin synthase catalyzes the synthesis of cardiolipin by transferring a phosphatidyl group from a second CDP-diacylglycerol to PG. It requires a divalent metal cation cofactor.

Proteins:
Glycerol-3-phosphate dehydrogenase [NAD(+)], cytoplasmic (GPD1, P21695); 1-Acyl-sn-glycerol-3-phosphate acyltransferase epsilon (AGPAT5, Q9NUQ2); Phosphatidate cytidylyltransferase 2 (CDS2, O95674); CDP-diacylglycerol--glycerol-3-phosphate 3-phosphatidyltransferase, mitochondrial (PGS1, Q32NB8); Phosphatidylglycerophosphatase and protein-tyrosine phosphatase 1 (PTPMT1, Q8WUK0); Cardiolipin synthase (CRLS1, Q9UJA2); Glycerol-3-phosphate acyltransferase

Genes in the diagram:
GPAM

Metabolites:
Anteisoheneicosanoyl-CoA; CDP-DG(a-13:0/i-16:0); CDP-DG(i-12:0/a-21:0); Coenzyme A; Cytidine monophosphate; Cytidine triphosphate; Dihydroxyacetone phosphate; Glycerol 3-phosphate; Hydrogen Ion; Isododecanoyl-CoA; LysoPA(i-12:0/0:0); NAD; NADH; PA(i-12:0/a-21:0); PG(16:0/16:0); PGP(i-12:0/a-21:0); Phosphate; Pyrophosphate; Water

Reactions among these elements:
1. Dihydroxyacetone phosphate + NADH => Glycerol 3-phosphate + NAD; enzyme: Glycerol-3-phosphate dehydrogenase [NAD(+)], cytoplasmic (GPD1)
2. Isododecanoyl-CoA + Glycerol 3-phosphate => Coenzyme A + LysoPA(i-12:0/0:0); enzyme: Glycerol-3-phosphate acyltransferase (GPAM)
3. LysoPA(i-12:0/0:0) + Anteisoheneicosanoyl-CoA => PA(i-12:0/a-21:0) + Coenzyme A; enzyme: 1-Acyl-sn-glycerol-3-phosphate acyltransferase epsilon (AGPAT5)
4. Cytidine triphosphate + PA(i-12:0/a-21:0) => Pyrophosphate + CDP-DG(i-12:0/a-21:0); enzyme: Phosphatidate cytidylyltransferase 2 (CDS2)
5. CDP-DG(i-12:0/a-21:0) + Glycerol 3-phosphate => PGP(i-12:0/a-21:0) + Cytidine monophosphate; enzyme: CDP-diacylglycerol--glycerol-3-phosphate 3-phosphatidyltransferase, mitochondrial (PGS1)

References:
PMID 16678169, PMID 21173190, PMID 22409430, PMID 16460752, PMID 24549054, PMID 7772607, PMID 14702039, PMID 17974005